AGORA2 Shigella flexneri 2a strain BS1025: Folate metabolism
Organism: Shigella flexneri 2a strain BS1025
21 reactions and 18 genes.

reaction | equation | compartment | EC | gene rule | PMID
ADCS: 4-amino-4-deoxychorismate synthase | chorismate + L-glutamine -> 4-amino-4-deoxychorismate + L-glutamate | cytosol | 2.6.1.85 | ABY54_RS02175 or ABY54_RS03550 or ABY54_RS19215 | -
ADCL: 4-aminobenzoate synthase | 4-amino-4-deoxychorismate -> 4-Aminobenzoate + proton + Pyruvate | cytosol | 4.1.3.38 | ABY54_RS05340 | -
DHPS: dihydropteroate synthase | 2-Amino-4-hydroxy-6-hydroxymethyl-7,8-dihydropteridine + 4-Aminobenzoate -> Dihydropteroate + Water | cytosol | 2.5.1.15 | ABY54_RS08810 | -
DHFS: dihydrofolate synthase | ATP + Dihydropteroate + L-glutamate -> ADP + 7,8-Dihydrofolate + proton + hydrogenphosphate | cytosol | 6.3.2.12 | ABY54_RS06065 and ABY54_RS06065 | -
DHFOR2: dihydrofolate reductase | 7,8-Dihydrofolate + Nicotinamide adenine dinucleotide phosphate <-> Folate + Nicotinamide adenine dinucleotide phosphate - reduced | cytosol | 1.5.1.3 | ABY54_RS02595 or (ABY54_RS01070 or ABY54_RS23105 or ABY54_RS01065) | -
DHFR: Dihydrofolate Reductase | 7,8-Dihydrofolate + proton + Nicotinamide adenine dinucleotide phosphate - reduced <-> Nicotinamide adenine dinucleotide phosphate + 5,6,7,8-Tetrahydrofolate | cytosol | 1.5.1.3 | ABY54_RS02595 or (ABY54_RS01065 or ABY54_RS01070 or ABY54_RS23105) | -
FPGS_tm: TetrahydrofolateL-glutamate gamma-ligase (ADP-forming) | ATP + L-glutamate + 5,6,7,8-Tetrahydrofolate -> ADP + proton + hydrogenphosphate + Tetrahydrofolyl-[Glu](2) | cytosol | 6.3.2.17 | ABY54_RS06065 and ABY54_RS06065 | -
FOLD3: dihydropteroate synthase | 2-Amino-4-hydroxy-6-hydroxymethyl-7,8-dihydropteridine diphosphate + 4-Aminobenzoate -> Dihydropteroate + Diphosphate | cytosol | 2.5.1.15 | ABY54_RS08810 | -
FPGS7: Folylpolyglutamate Synthetase (10Fthf) | 10-Formyltetrahydrofolate + ATP + 4 L-glutamate -> 10-formyltetrahydrofolate-[Glu](5) + ADP + 3 Water + proton + hydrogenphosphate | cytosol | 6.3.2.17 | ABY54_RS06065 and ABY54_RS06065 | -
AKP1: alkaline phosphatase (Dihydroneopterin) | 7,8-dihydroneopterin 3-triphosphate(4-) + 3 Water -> Dihydroneopterin + 2 proton + 3 hydrogenphosphate | cytosol | 3.1.3.1 | ABY54_RS12720 | -
DHNPA: dihydroneopterin aldolase | Dihydroneopterin -> 2-Amino-4-hydroxy-6-hydroxymethyl-7,8-dihydropteridine + glycolaldehyde | cytosol | 4.1.2.25 | ABY54_RS15875 | -
HPPK: 2-amino-4-hydroxy-6-hydroxymethyldihydropteridine diphosphokinase | 2-Amino-4-hydroxy-6-hydroxymethyl-7,8-dihydropteridine + ATP -> 2-Amino-4-hydroxy-6-hydroxymethyl-7,8-dihydropteridine diphosphate + AMP + proton | cytosol | 2.7.6.3 | ABY54_RS12195 | -
FTHFCL: 5-Formethyltetrahydrofolate Cyclo-Ligase | 5-formyltetrahydrofolate(2-) + ATP -> ADP + 5,10-Methenyltetrahydrofolate + hydrogenphosphate | cytosol | 6.3.3.2 | ABY54_RS00685 | -
MTHFC: Methenyltetrahydrofolate Cyclohydrolase | Water + 5,10-Methenyltetrahydrofolate <-> 10-Formyltetrahydrofolate + proton | cytosol | 3.5.4.9 | ABY54_RS18765 and ABY54_RS18765 | -
FTHFD: formyltetrahydrofolate deformylase | 10-Formyltetrahydrofolate + Water -> Formate + proton + 5,6,7,8-Tetrahydrofolate | cytosol | 3.5.1.10 | ABY54_RS17255 | -
MTHFD: Methylenetetrahydrofolate Dehydrogenase (NADP) | 5,10-Methylenetetrahydrofolate + Nicotinamide adenine dinucleotide phosphate <-> 5,10-Methenyltetrahydrofolate + Nicotinamide adenine dinucleotide phosphate - reduced | cytosol | 1.5.1.5 | ABY54_RS18765 and ABY54_RS18765 | -
METFR: methylenetetrahydrofolate reductase NADPH2 | 5-Methyltetrahydrofolate + Nicotinamide adenine dinucleotide phosphate <-> 2 proton + 5,10-Methylenetetrahydrofolate + Nicotinamide adenine dinucleotide phosphate - reduced | cytosol | 1.5.1.20 | ABY54_RS04345 | -
r0120: GTP 7, 8-8, 9-Dihydrolase | GTP + Water -> Formamidopyrimidine nucleoside triphosphate | cytosol | 3.5.4.16 | ABY54_RS01430 | -
r0775: Formamidopyrimidine Nucleoside Triphosphate 7, 8-8, 9-Dihydrolase | Formamidopyrimidine nucleoside triphosphate + Water -> 2,5-Diaminopyrimidine nucleoside triphosphate + Formate + proton | cytosol | 3.5.4.16 | ABY54_RS01430 | -
r0777: GTP 7, 8-8, 9-Dihydrolase | 2,5-Diaminopyrimidine nucleoside triphosphate -> 2,5-Diamino-6-(5-triphosphoryl-3,4-trihydroxy-2-oxopentyl)- amino-4-oxopyrimidine | cytosol | 3.5.4.16 | ABY54_RS01430 | -
r0708: 2-Amino-4-Hydroxy-6- (Erythro-1, 2, 3-Trihydroxypropyl) Dihydropteridine Triphosphate 7, 8-8, 9-Dihydrolase | 7,8-dihydroneopterin 3-triphosphate(4-) + Water -> 2,5-Diamino-6-(5-triphosphoryl-3,4-trihydroxy-2-oxopentyl)- amino-4-oxopyrimidine | cytosol | 3.5.4.16 | ABY54_RS01430 | -